A KEGG organism pathway
Organism: Melaminivora jejuensis (Prokaryotes > Bacteria > Betaproteobacteria > Melaminivora) (part 4 of 7)
Projected from a reference pathway through KEGG orthologs, so not all of it need apply to this organism.

Reaction sequence 52 (genes listed for only part of it):
(7) 3-Ketopimeloyl-[acp] methyl ester <=> 3-Hydroxypimeloyl-[acp] methyl ester. 3-Ketopimeloyl-[acp] methyl ester + NADPH + H+ <=> 3-Hydroxypimeloyl-[acp] methyl ester + NADP+ (R10120, EC 1.1.1.100). Catalysed by 3-oxoacyl-[acyl-carrier protein] reductase: fabG, LVC68_05305.
(8) 3-Hydroxypimeloyl-[acp] methyl ester <=> Enoylpimeloyl-[acp] methyl ester. 3-Hydroxypimeloyl-[acp] methyl ester <=> Enoylpimeloyl-[acp] methyl ester + H2O (R10121, EC 4.2.1.59). Catalysed by 3-hydroxyacyl-[acyl-carrier-protein] dehydratase: fabZ.
(9) Enoylpimeloyl-[acp] methyl ester <=> Pimeloyl-[acyl-carrier protein] methyl ester. Enoylpimeloyl-[acp] methyl ester + NADPH + H+ <=> Pimeloyl-[acyl-carrier protein] methyl ester + NADP+ (R10122, EC 1.3.1.10). Catalysed by enoyl-[acyl-carrier protein] reductase I: fabI.
(10) Pimeloyl-[acyl-carrier protein] methyl ester <=> Pimeloyl-[acyl-carrier protein]. Reaction R09725. No gene is listed for this step.

Reaction sequence 53 (genes listed for only part of it):
(1) GTP <=> 2,5-Diamino-6-(5-phospho-D-ribosylamino)pyrimidin-4(3H)-one. GTP + 4 H2O <=> Formate + 2,5-Diamino-6-(5-phospho-D-ribosylamino)pyrimidin-4(3H)-one + 2 Orthophosphate (R00425, EC 3.5.4.25). Catalysed by 3,4-dihydroxy 2-butanone 4-phosphate synthase / GTP cyclohydrolase II: ribB (LVC68_09710).
(2) 2,5-Diamino-6-(5-phospho-D-ribosylamino)pyrimidin-4(3H)-one <=> 5-Amino-6-(5'-phosphoribosylamino)uracil. 2,5-Diamino-6-(5-phospho-D-ribosylamino)pyrimidin-4(3H)-one + H2O <=> 5-Amino-6-(5'-phosphoribosylamino)uracil + Ammonia (R03459, EC 3.5.4.26). Catalysed by diaminohydroxyphosphoribosylaminopyrimidine deaminase / 5-amino-6-(5-phosphoribosylamino)uracil reductase: ribD (LVC68_11415).
(3) 5-Amino-6-(5'-phosphoribosylamino)uracil <=> 5-Amino-6-(5'-phospho-D-ribitylamino)uracil. 5-Amino-6-(5'-phospho-D-ribitylamino)uracil + NADP+ <=> 5-Amino-6-(5'-phosphoribosylamino)uracil + NADPH + H+ (R03458, EC 1.1.1.193). Catalysed by diaminohydroxyphosphoribosylaminopyrimidine deaminase / 5-amino-6-(5-phosphoribosylamino)uracil reductase: ribD.
(4) 5-Amino-6-(5'-phospho-D-ribitylamino)uracil <=> 5-Amino-6-(1-D-ribitylamino)uracil. Reaction R07280. No gene is listed for this step.
(5) New starting compound: D-Ribulose 5-phosphate <=> L-3,4-Dihydroxybutan-2-one 4-phosphate. D-Ribulose 5-phosphate <=> L-3,4-Dihydroxybutan-2-one 4-phosphate + Formate (R07281, EC 4.1.99.12). Catalysed by 3,4-dihydroxy 2-butanone 4-phosphate synthase / GTP cyclohydrolase II: ribB.
(6) 5-Amino-6-(1-D-ribitylamino)uracil + L-3,4-Dihydroxybutan-2-one 4-phosphate <=> 6,7-Dimethyl-8-(D-ribityl)lumazine. 5-Amino-6-(1-D-ribitylamino)uracil + L-3,4-Dihydroxybutan-2-one 4-phosphate <=> 6,7-Dimethyl-8-(D-ribityl)lumazine + 2 H2O + Orthophosphate (R04457, EC 2.5.1.78). Catalysed by 6,7-dimethyl-8-ribityllumazine synthase: ribH (LVC68_09715).
(7) 6,7-Dimethyl-8-(D-ribityl)lumazine <=> Riboflavin. 2 6,7-Dimethyl-8-(D-ribityl)lumazine <=> Riboflavin + 5-Amino-6-(1-D-ribitylamino)uracil (R00066, EC 2.5.1.9). Catalysed by riboflavin synthase: LVC68_16405.
(8) Riboflavin <=> FMN. ATP + Riboflavin <=> ADP + FMN (R00549, EC 2.7.1.26). Catalysed by riboflavin kinase / FMN adenylyltransferase: LVC68_05355.
(9) FMN <=> FAD. ATP + FMN <=> Diphosphate + FAD (R00161, EC 2.7.7.2). Catalysed by riboflavin kinase / FMN adenylyltransferase: LVC68_05355.

Reaction sequence 54 (genes listed for only part of it):
(1) L-Aspartate <=> 4-Phospho-L-aspartate. Reaction R00480 (LVC68_10450), as in step 1 of reaction sequence 15.
(2) 4-Phospho-L-aspartate <=> L-Aspartate 4-semialdehyde. Reaction R02291 (asd), as in step 2 of reaction sequence 15.
(3) L-Aspartate 4-semialdehyde <=> L-Homoserine. Reaction R01773 (LVC68_11505), as in step 3 of reaction sequence 20. Alternatively: Reaction R01775 (LVC68_11505), as in step 3 of reaction sequence 20.
(4) L-Homoserine <=> O-Succinyl-L-homoserine. Succinyl-CoA + L-Homoserine <=> CoA + O-Succinyl-L-homoserine (R01777, EC 2.3.1.46). Catalysed by homoserine O-acetyltransferase/O-succinyltransferase: LVC68_16010.
(5) O-Succinyl-L-homoserine <=> L-Cystathionine. Reaction R03260. No gene is listed for this step.
(6) From the product of step 3: L-Homoserine <=> O-Phospho-L-homoserine. Reaction R01771 (LVC68_13000), as in step 4 of reaction sequence 20.
(7) O-Phospho-L-homoserine <=> L-Cystathionine. Reaction R13363. No gene is listed for this step.
(8) L-Cystathionine <=> L-Homocysteine. L-Cystathionine + H2O <=> L-Homocysteine + Ammonia + Pyruvate (R01286, EC 4.4.1.13). Catalysed by cysteine-S-conjugate beta-lyase: LVC68_10200.
(9) L-Homocysteine <=> L-Methionine. 5-Methyltetrahydrofolate + L-Homocysteine <=> Tetrahydrofolate + L-Methionine (R00946, EC 2.1.1.13). Catalysed by 5-methyltetrahydrofolate--homocysteine methyltransferase: LVC68_00315, metH (LVC68_00635).

Reaction sequence 55 (genes listed for only part of it):
(1) D-Glyceraldehyde 3-phosphate + Pyruvate <=> 1-Deoxy-D-xylulose 5-phosphate. Pyruvate + D-Glyceraldehyde 3-phosphate <=> 1-Deoxy-D-xylulose 5-phosphate + CO2 (R05636, EC 2.2.1.7). Catalysed by 1-deoxy-D-xylulose-5-phosphate synthase: dxs (LVC68_04990).
(2) 1-Deoxy-D-xylulose 5-phosphate <=> 2-C-Methyl-D-erythritol 4-phosphate. 2-C-Methyl-D-erythritol 4-phosphate + NADP+ <=> 1-Deoxy-D-xylulose 5-phosphate + NADPH + H+ (R05688, EC 1.1.1.267). Catalysed by 1-deoxy-D-xylulose-5-phosphate reductoisomerase: ispC (LVC68_08000).
(3) 2-C-Methyl-D-erythritol 4-phosphate <=> 4-(Cytidine 5'-diphospho)-2-C-methyl-D-erythritol. 2-C-Methyl-D-erythritol 4-phosphate + CTP <=> 4-(Cytidine 5'-diphospho)-2-C-methyl-D-erythritol + Diphosphate (R05633, EC 2.7.7.60). Catalysed by 2-C-methyl-D-erythritol 4-phosphate cytidylyltransferase: ispD (LVC68_08665).
(4) 4-(Cytidine 5'-diphospho)-2-C-methyl-D-erythritol <=> 2-Phospho-4-(cytidine 5'-diphospho)-2-C-methyl-D-erythritol. 4-(Cytidine 5'-diphospho)-2-C-methyl-D-erythritol + ATP <=> 2-Phospho-4-(cytidine 5'-diphospho)-2-C-methyl-D-erythritol + ADP (R05634, EC 2.7.1.148). Catalysed by 4-diphosphocytidyl-2-C-methyl-D-erythritol kinase: ispE (LVC68_04330).
(5) 2-Phospho-4-(cytidine 5'-diphospho)-2-C-methyl-D-erythritol <=> 2-C-Methyl-D-erythritol 2,4-cyclodiphosphate. 2-Phospho-4-(cytidine 5'-diphospho)-2-C-methyl-D-erythritol <=> 2-C-Methyl-D-erythritol 2,4-cyclodiphosphate + CMP (R05637, EC 4.6.1.12). Catalysed by 2-C-methyl-D-erythritol 2,4-cyclodiphosphate synthase: ispF (LVC68_08670).
(6) 2-C-Methyl-D-erythritol 2,4-cyclodiphosphate <=> 1-Hydroxy-2-methyl-2-butenyl 4-diphosphate. 2-C-Methyl-D-erythritol 2,4-cyclodiphosphate + 2 Reduced ferredoxin <=> 1-Hydroxy-2-methyl-2-butenyl 4-diphosphate + H2O + 2 Oxidized ferredoxin (R08689, EC 1.17.7.1). Catalysed by (E)-4-hydroxy-3-methylbut-2-enyl-diphosphate synthase: ispG (LVC68_10785). Alternatively: 1-Hydroxy-2-methyl-2-butenyl 4-diphosphate + H2O + Oxidized flavodoxin <=> 2-C-Methyl-D-erythritol 2,4-cyclodiphosphate + Reduced flavodoxin (R10859, EC 1.17.7.3). Catalysed by (E)-4-hydroxy-3-methylbut-2-enyl-diphosphate synthase: ispG.
(7) 1-Hydroxy-2-methyl-2-butenyl 4-diphosphate <=> Isopentenyl diphosphate. 1-Hydroxy-2-methyl-2-butenyl 4-diphosphate + 2 Reduced ferredoxin + 2 H+ <=> Isopentenyl diphosphate + 2 Oxidized ferredoxin + H2O (R05884, EC 1.17.7.4). Catalysed by 4-hydroxy-3-methylbut-2-en-1-yl diphosphate reductase: ispH (LVC68_04075).
(8) Isopentenyl diphosphate <=> Dimethylallyl diphosphate. Reaction R01123. No gene is listed for this step.

Reaction sequence 56 (genes listed for only part of it):
(1) Phenylacetic acid <=> Phenylacetyl-CoA. ATP + Phenylacetic acid + CoA <=> AMP + Diphosphate + Phenylacetyl-CoA (R02539, EC 6.2.1.30). Catalysed by phenylacetate-CoA ligase: paaF (LVC68_01655).
(2) Phenylacetyl-CoA <=> 2-(1,2-Epoxy-1,2-dihydrophenyl)acetyl-CoA. Phenylacetyl-CoA + Oxygen + NADPH + H+ <=> 2-(1,2-Epoxy-1,2-dihydrophenyl)acetyl-CoA + H2O + NADP+ (R09838, EC 1.14.13.149). Catalysed by ring-1,2-phenylacetyl-CoA epoxidase subunit PaaA: paaA (LVC68_01640); ring-1,2-phenylacetyl-CoA epoxidase subunit PaaB: paaB (LVC68_01635); ring-1,2-phenylacetyl-CoA epoxidase subunit PaaC: paaC (LVC68_01630); ring-1,2-phenylacetyl-CoA epoxidase subunit PaaD: paaJ (LVC68_01625); ring-1,2-phenylacetyl-CoA epoxidase subunit PaaE: paaK (LVC68_01620).
(3) 2-(1,2-Epoxy-1,2-dihydrophenyl)acetyl-CoA <=> 2-Oxepin-2(3H)-ylideneacetyl-CoA (R09837, EC 5.3.3.18). Catalysed by 2-(1,2-epoxy-1,2-dihydrophenyl)acetyl-CoA isomerase: LVC68_00050, LVC68_00545, paaG (LVC68_01665).
(4) 2-Oxepin-2(3H)-ylideneacetyl-CoA <=> 3-Oxo-5,6-dehydrosuberyl-CoA semialdehyde. Reaction R09836. No gene is listed for this step.
(5) 3-Oxo-5,6-dehydrosuberyl-CoA semialdehyde <=> 3-Oxo-5,6-dehydrosuberyl-CoA. Reaction R09820. No gene is listed for this step.
(6) 3-Oxo-5,6-dehydrosuberyl-CoA <=> 5-Carboxy-2-pentenoyl-CoA. 3-Oxo-5,6-dehydrosuberyl-CoA + CoA <=> 5-Carboxy-2-pentenoyl-CoA + Acetyl-CoA (R09839, EC 2.3.1.223). Catalysed by 2-(1,2-epoxy-1,2-dihydrophenyl)acetyl-CoA isomerase: LVC68_00050, LVC68_00545, paaG.
(7) 5-Carboxy-2-pentenoyl-CoA <=> (3S)-3-Hydroxyadipyl-CoA. 5-Carboxy-2-pentenoyl-CoA + H2O <=> (3S)-3-Hydroxyadipyl-CoA (R06942, EC 4.2.1.17). Catalysed by enoyl-CoA hydratase: LVC68_03265; 3-hydroxyacyl-CoA dehydrogenase / enoyl-CoA hydratase / 3-hydroxybutyryl-CoA epimerase: LVC68_04915.
(8) (3S)-3-Hydroxyadipyl-CoA <=> 3-Oxoadipyl-CoA. (3S)-3-Hydroxyadipyl-CoA + NAD+ <=> 3-Oxoadipyl-CoA + NADH + H+ (R06941, EC 1.1.1.157, 1.1.1.35). Catalysed by 3-hydroxybutyryl-CoA dehydrogenase: LVC68_02315; 3-hydroxyacyl-CoA dehydrogenase / enoyl-CoA hydratase / 3-hydroxybutyryl-CoA epimerase: LVC68_04915.
(9) 3-Oxoadipyl-CoA <=> Succinyl-CoA. Succinyl-CoA + Acetyl-CoA <=> CoA + 3-Oxoadipyl-CoA (R00829, EC 2.3.1.16). Catalysed by acetyl-CoA acyltransferase: LVC68_14180.

Reaction sequence 57 (genes listed for only part of it):
(1) L-Lysine <=> 5-Aminopentanamide. Reaction R00449. No gene is listed for this step.
(2) 5-Aminopentanamide <=> 5-Aminopentanoate. Reaction R02273. No gene is listed for this step.
(3) 5-Aminopentanoate <=> 5-Oxopentanoate. 5-Aminopentanoate + 2-Oxoglutarate <=> 5-Oxopentanoate + L-Glutamate (R02274, EC 2.6.1.48). Catalysed by 5-aminovalerate/4-aminobutyrate aminotransferase: gabT (LVC68_08750).
(4) 5-Oxopentanoate <=> Glutarate. 5-Oxopentanoate + NAD+ + H2O <=> Glutarate + NADH + H+ (R02401, EC 1.2.1.20). Catalysed by succinate-semialdehyde dehydrogenase / glutarate-semialdehyde dehydrogenase: LVC68_04960, LVC68_08775.
(5) Glutarate + 2-Oxoglutarate <=> (S)-2-Hydroxyglutarate + Succinate. Reaction R12216. No gene is listed for this step.
(6) (S)-2-Hydroxyglutarate <=> 2-Oxoglutarate. Reaction R12217. No gene is listed for this step.
(7) From the product of step 4: Glutarate <=> Glutaryl-CoA. Glutarate + Succinyl-CoA <=> Glutaryl-CoA + Succinate (R13035, EC 2.8.3.-). Catalysed by glutaryl-CoA transferase: LVC68_00595, LVC68_08780.
(8) Glutaryl-CoA <=> Crotonoyl-CoA. Glutaryl-CoA + Electron-transferring flavoprotein <=> Crotonoyl-CoA + Reduced electron-transferring flavoprotein + CO2 (R02488, EC 1.3.8.6). Catalysed by glutaryl-CoA dehydrogenase: LVC68_12595.
(9) Crotonoyl-CoA <=> (S)-3-Hydroxybutanoyl-CoA. Reaction R03026 (LVC68_03265, LVC68_04915), as in step 26 of reaction sequence 2.
(10) (S)-3-Hydroxybutanoyl-CoA <=> Acetoacetyl-CoA. Reaction R01975 (LVC68_04915, LVC68_02860, LVC68_06415, LVC68_14190), as in step 27 of reaction sequence 2.
(11) Acetoacetyl-CoA <=> Acetyl-CoA. Reaction R00238 (LVC68_02865, LVC68_04920, LVC68_06420, LVC68_06660, LVC68_09090, LVC68_14755, LVC68_14180), as in step 28 of reaction sequence 2.

Reaction sequence 58 (genes listed for only part of it):
(1) Chorismate <=> 4-Hydroxybenzoate. Reaction R01302. No gene is listed for this step.
(2) 4-Hydroxybenzoate + all-trans-Polyprenyl diphosphate <=> 4-Hydroxy-3-polyprenylbenzoate. all-trans-Polyprenyl diphosphate + 4-Hydroxybenzoate <=> 4-Hydroxy-3-polyprenylbenzoate + Diphosphate (R05000, EC 2.5.1.39). Catalysed by 4-hydroxybenzoate polyprenyltransferase: ubiA (LVC68_01825).
(3) 4-Hydroxy-3-polyprenylbenzoate <=> 2-Polyprenylphenol. 2-Polyprenylphenol + CO2 <=> 4-Hydroxy-3-polyprenylbenzoate (R04985, EC 4.1.1.98). Catalysed by 4-hydroxy-3-polyprenylbenzoate decarboxylase: ubiD (LVC68_11625); flavin prenyltransferase: LVC68_11620.
(4) 2-Polyprenylphenol <=> 2-Polyprenyl-6-hydroxyphenol. 2-Polyprenylphenol + Prephenate + Acceptor <=> 2-Polyprenyl-6-hydroxyphenol + Phenylpyruvate + CO2 + Reduced acceptor (R13439, EC 1.97.1.15). Catalysed by 2-(all-trans-polyprenyl)phenol 6-hydroxylase (prephenate) UbiU: LVC68_11600; 2-(all-trans-polyprenyl)phenol 6-hydroxylase (prephenate) UbiV: LVC68_11605.
(5) 2-Polyprenyl-6-hydroxyphenol <=> 2-Polyprenyl-6-methoxyphenol. 2-Polyprenyl-6-hydroxyphenol + S-Adenosyl-L-methionine <=> 2-Polyprenyl-6-methoxyphenol + S-Adenosyl-L-homocysteine (R08769, EC 2.1.1.222). Catalysed by 2-polyprenyl-6-hydroxyphenyl methylase / 3-demethylubiquinone-9 3-methyltransferase: ubiG (LVC68_07325).
(6) 2-Polyprenyl-6-methoxyphenol <=> 2-Methoxy-6-all-trans-polyprenyl-1,4-benzoquinol. 2-Polyprenyl-6-methoxyphenol + Prephenate + Acceptor <=> 2-Methoxy-6-all-trans-polyprenyl-1,4-benzoquinol + Phenylpyruvate + CO2 + Reduced acceptor (R13440, EC 1.97.1.15). Catalysed by 2-(all-trans-polyprenyl)phenol 6-hydroxylase (prephenate) UbiU: LVC68_11600; 2-(all-trans-polyprenyl)phenol 6-hydroxylase (prephenate) UbiV: LVC68_11605.
(7) 2-Methoxy-6-all-trans-polyprenyl-1,4-benzoquinol <=> 5-Methoxy-2-methyl-3-(all-trans-polyprenyl)benzene-1,4-diol. S-Adenosyl-L-methionine + 2-Methoxy-6-all-trans-polyprenyl-1,4-benzoquinol <=> S-Adenosyl-L-homocysteine + 5-Methoxy-2-methyl-3-(all-trans-polyprenyl)benzene-1,4-diol (R09737, EC 2.1.1.201). Catalysed by demethylmenaquinone methyltransferase / 2-methoxy-6-polyprenyl-1,4-benzoquinol methylase: LVC68_00425, ubiE (LVC68_04175).
(8) 5-Methoxy-2-methyl-3-(all-trans-polyprenyl)benzene-1,4-diol <=> 3-Demethylubiquinol. 5-Methoxy-2-methyl-3-(all-trans-polyprenyl)benzene-1,4-diol + Prephenate + Acceptor <=> 3-Demethylubiquinol + Phenylpyruvate + CO2 + Reduced acceptor (R13441, EC 1.97.1.15). Catalysed by 2-(all-trans-polyprenyl)phenol 6-hydroxylase (prephenate) UbiU: LVC68_11600; 2-(all-trans-polyprenyl)phenol 6-hydroxylase (prephenate) UbiV: LVC68_11605.
(9) 3-Demethylubiquinol <=> Ubiquinol. S-Adenosyl-L-methionine + 3-Demethylubiquinol <=> S-Adenosyl-L-homocysteine + Ubiquinol (R12657, EC 2.1.1.64). Catalysed by 2-polyprenyl-6-hydroxyphenyl methylase / 3-demethylubiquinone-9 3-methyltransferase: ubiG.

Reaction sequence 59 (genes listed for only part of it):
(1) Glycine <=> L-Serine. 5,10-Methylenetetrahydrofolate + Glycine + H2O <=> Tetrahydrofolate + L-Serine (R00945, EC 2.1.2.1). Catalysed by glycine hydroxymethyltransferase: LVC68_06555.
(2) L-Serine <=> Hydroxypyruvate. Reaction R00588. No gene is listed for this step.
(3) Hydroxypyruvate <=> D-Glycerate. D-Glycerate + NAD+ <=> Hydroxypyruvate + NADH + H+ (R01388, EC 1.1.1.81). Catalysed by glyoxylate/hydroxypyruvate/2-ketogluconate reductase: LVC68_09395; glyoxylate/hydroxypyruvate reductase: LVC68_02775.
(4) D-Glycerate <=> 2-Phospho-D-glycerate. D-Glycerate + ATP <=> 2-Phospho-D-glycerate + ADP (R08572, EC 2.7.1.165). Catalysed by glycerate 2-kinase: LVC68_12840.
(5) 2-Phospho-D-glycerate <=> Phosphoenolpyruvate. Reaction R00658 (eno), as in step 2 of reaction sequence 12.
(6) Phosphoenolpyruvate <=> Oxaloacetate. Reaction R00345 (ppc), as in step 3 of reaction sequence 51.
(7) Oxaloacetate <=> (S)-Malate. Reaction R00342 (LVC68_06285), as in step 10 of reaction sequence 5.
(8) (S)-Malate <=> L-Malyl-CoA. Reaction R01256. No gene is listed for this step.
(9) L-Malyl-CoA <=> Glyoxylate. Reaction R00473. No gene is listed for this step.
(10) Glyoxylate <=> Glycine. Reaction R00588. No gene is listed for this step.

Reaction sequence 60:
(1) L-Glutamine <=> Carbamoyl phosphate. 2 ATP + L-Glutamine + HCO3- + H2O <=> 2 ADP + Orthophosphate + L-Glutamate + Carbamoyl phosphate (R00575, EC 6.3.5.5). Catalysed by carbamoyl-phosphate synthase large subunit: carB (LVC68_09220), LVC68_14965; carbamoyl-phosphate synthase small subunit: carA (LVC68_09225).
(2) Carbamoyl phosphate <=> N-Carbamoyl-L-aspartate. Carbamoyl phosphate + L-Aspartate <=> Orthophosphate + N-Carbamoyl-L-aspartate (R01397, EC 2.1.3.2). Catalysed by aspartate carbamoyltransferase catalytic subunit: LVC68_03380.
(3) N-Carbamoyl-L-aspartate <=> (S)-Dihydroorotate. (S)-Dihydroorotate + H2O <=> N-Carbamoyl-L-aspartate (R01993, EC 3.5.2.3). Catalysed by dihydroorotase: pyrC (LVC68_02835), LVC68_03385.
(4) (S)-Dihydroorotate <=> Orotate. (S)-Dihydroorotate + Quinone <=> Orotate + Hydroquinone (R01868, EC 1.3.5.2). Catalysed by dihydroorotate dehydrogenase: LVC68_07825.
(5) Orotate + 5-Phospho-alpha-D-ribose 1-diphosphate <=> Orotidine 5'-phosphate. Orotidine 5'-phosphate + Diphosphate <=> Orotate + 5-Phospho-alpha-D-ribose 1-diphosphate (R01870, EC 2.4.2.10). Catalysed by orotate phosphoribosyltransferase: pyrE (LVC68_01060).
(6) Orotidine 5'-phosphate <=> UMP. Orotidine 5'-phosphate <=> UMP + CO2 (R00965, EC 4.1.1.23). Catalysed by orotidine-5'-phosphate decarboxylase: pyrF (LVC68_16560).

Reaction sequence 61 (genes listed for only part of it):
(1) Sulfur-carrier protein <=> Adenylyl-[sulfur-carrier protein]. Reaction R07459. No gene is listed for this step.
(2) Adenylyl-[sulfur-carrier protein] <=> Thiocarboxy-[sulfur-carrier protein]. Reaction R07461. No gene is listed for this step.
(3) New starting compound: Glycine <=> Iminoglycine. Glycine + Oxygen <=> Iminoglycine + Hydrogen peroxide (R07463, EC 1.4.3.19). Catalysed by glycine oxidase: thiO (LVC68_12370).
(4) 1-Deoxy-D-xylulose 5-phosphate + Iminoglycine + Thiocarboxy-[sulfur-carrier protein] <=> 2-[(2R,5Z)-2-Carboxy-4-methylthiazol-5(2H)-ylidene]ethyl phosphate. 1-Deoxy-D-xylulose 5-phosphate + Iminoglycine + Thiocarboxy-[sulfur-carrier protein] <=> 2-[(2R,5Z)-2-Carboxy-4-methylthiazol-5(2H)-ylidene]ethyl phosphate + Sulfur-carrier protein + 2 H2O (R10247, EC 2.8.1.10). Catalysed by thiazole synthase: LVC68_12380.
(5) 2-[(2R,5Z)-2-Carboxy-4-methylthiazol-5(2H)-ylidene]ethyl phosphate <=> 2-(2-Carboxy-4-methylthiazol-5-yl)ethyl phosphate. Reaction R09977. No gene is listed for this step.
(6) New starting compound: Aminoimidazole ribotide <=> 4-Amino-2-methyl-5-(phosphooxymethyl)pyrimidine. Aminoimidazole ribotide + S-Adenosyl-L-methionine <=> 4-Amino-2-methyl-5-(phosphooxymethyl)pyrimidine + 5'-Deoxyadenosine + L-Methionine + Formate + CO (R03472, EC 4.1.99.17). Catalysed by phosphomethylpyrimidine synthase: thiC (LVC68_03090).
(7) 4-Amino-2-methyl-5-(phosphooxymethyl)pyrimidine <=> 4-Amino-5-hydroxymethyl-2-methylpyrimidine diphosphate. ATP + 4-Amino-2-methyl-5-(phosphooxymethyl)pyrimidine <=> ADP + 4-Amino-5-hydroxymethyl-2-methylpyrimidine diphosphate (R04509, EC 2.7.4.7). Catalysed by hydroxymethylpyrimidine/phosphomethylpyrimidine kinase: LVC68_03330, thiD (LVC68_12365).
(8) 4-Amino-5-hydroxymethyl-2-methylpyrimidine diphosphate + 2-(2-Carboxy-4-methylthiazol-5-yl)ethyl phosphate <=> Thiamin monophosphate. 4-Amino-5-hydroxymethyl-2-methylpyrimidine diphosphate + 2-(2-Carboxy-4-methylthiazol-5-yl)ethyl phosphate <=> Thiamin monophosphate + Diphosphate + CO2 (R10712, EC 2.5.1.3). Catalysed by thiamine-phosphate pyrophosphorylase: thiE (LVC68_12385).
(9) Thiamin monophosphate <=> Thiamin diphosphate. ATP + Thiamin monophosphate <=> ADP + Thiamin diphosphate (R00617, EC 2.7.4.16). Catalysed by thiamine-monophosphate kinase: thiL (LVC68_01690).

Reaction sequence 62:
(1) L-Aspartate <=> Iminoaspartate. L-Aspartate + Oxygen <=> Iminoaspartate + Hydrogen peroxide (R00481, EC 1.4.3.16). Catalysed by L-aspartate oxidase: nadB (LVC68_03725).
(2) Iminoaspartate <=> Quinolinate. Quinolinate + 2 H2O + Orthophosphate <=> Iminoaspartate + Glycerone phosphate (R04292, EC 2.5.1.72). Catalysed by quinolinate synthase: nadA (LVC68_03695).
(3) Quinolinate <=> Nicotinate D-ribonucleotide. Nicotinate D-ribonucleotide + Diphosphate + CO2 <=> Quinolinate + 5-Phospho-alpha-D-ribose 1-diphosphate (R03348, EC 2.4.2.19). Catalysed by nicotinate-nucleotide pyrophosphorylase (carboxylating): nadC (LVC68_03690).
(4) Nicotinate D-ribonucleotide <=> Deamino-NAD+. ATP + Nicotinate D-ribonucleotide <=> Diphosphate + Deamino-NAD+ (R03005, EC 2.7.7.1). Catalysed by bifunctional NMN adenylyltransferase/nudix hydrolase: LVC68_13660.
(5) Deamino-NAD+ <=> NAD+. ATP + Deamino-NAD+ + L-Glutamine + H2O <=> AMP + Diphosphate + NAD+ + L-Glutamate (R00257, EC 6.3.5.1). Catalysed by NAD+ synthase (glutamine-hydrolysing): nadE (LVC68_13650).

Reaction sequence 63 (genes listed for only part of it):
(1) D-Erythrose 4-phosphate <=> 4-Phospho-D-erythronate. Reaction R01825. No gene is listed for this step.
(2) 4-Phospho-D-erythronate <=> 2-Oxo-3-hydroxy-4-phosphobutanoate. Reaction R04210. No gene is listed for this step.
(3) 2-Oxo-3-hydroxy-4-phosphobutanoate <=> O-Phospho-4-hydroxy-L-threonine. O-Phospho-4-hydroxy-L-threonine + 2-Oxoglutarate <=> 2-Oxo-3-hydroxy-4-phosphobutanoate + L-Glutamate (R05085, EC 2.6.1.52). Catalysed by phosphoserine aminotransferase: serC.
(4) O-Phospho-4-hydroxy-L-threonine <=> 2-Amino-3-oxo-4-phosphonooxybutyrate. O-Phospho-4-hydroxy-L-threonine + NAD+ <=> 2-Amino-3-oxo-4-phosphonooxybutyrate + NADH + H+ (R05681, EC 1.1.1.262). Catalysed by 4-hydroxythreonine-4-phosphate dehydrogenase: pdxA (LVC68_13265).
(5) 2-Amino-3-oxo-4-phosphonooxybutyrate <=> 3-Amino-2-oxopropyl phosphate. 2-Amino-3-oxo-4-phosphonooxybutyrate <=> 3-Amino-2-oxopropyl phosphate + CO2 (R07406, EC 1.1.1.262). Catalysed by 4-hydroxythreonine-4-phosphate dehydrogenase: pdxA.
(6) 3-Amino-2-oxopropyl phosphate <=> Pyridoxine phosphate. 3-Amino-2-oxopropyl phosphate + 1-Deoxy-D-xylulose 5-phosphate <=> Pyridoxine phosphate + Orthophosphate + 2 H2O (R05838, EC 2.6.99.2). Catalysed by pyridoxine 5-phosphate synthase: LVC68_11780.
(7) Pyridoxine phosphate <=> Pyridoxal phosphate. Pyridoxine phosphate + Oxygen <=> Hydrogen peroxide + Pyridoxal phosphate (R00278, EC 1.4.3.5). Catalysed by pyridoxamine 5'-phosphate oxidase: pdxH (LVC68_09290).

Reaction sequence 64 (genes listed for only part of it):
(1) L-Tyrosine <=> 3-(4-Hydroxyphenyl)pyruvate. Reaction R00734 (LVC68_08640, hisC, LVC68_10085), as in step 3 of reaction sequence 40.
(2) 3-(4-Hydroxyphenyl)pyruvate <=> Homogentisate. 3-(4-Hydroxyphenyl)pyruvate + Oxygen <=> Homogentisate + CO2 (R02521, EC 1.13.11.27). Catalysed by 4-hydroxyphenylpyruvate dioxygenase: hppD (LVC68_14705).
(3) Homogentisate <=> 4-Maleylacetoacetate. Reaction R02519. No gene is listed for this step.
(4) 4-Maleylacetoacetate <=> 4-Fumarylacetoacetate (R03181, EC 5.2.1.2). Catalysed by maleylacetoacetate isomerase: maiA (LVC68_06410).
(5) 4-Fumarylacetoacetate <=> Acetoacetate + Fumarate. Acetoacetate + Fumarate <=> 4-Fumarylacetoacetate + H2O (R01364, EC 3.7.1.2). Catalysed by fumarylacetoacetate (FAA) hydrolase: LVC68_02125, LVC68_06390.

Reaction sequence 65 (genes listed for only part of it):
(1) Nitrate <=> Nitrite. Nitrite + Acceptor + H2O <=> Nitrate + Reduced acceptor (R00798, EC 1.7.99.-). Catalysed by nitrate reductase / nitrite oxidoreductase, alpha subunit: LVC68_02070; nitrate reductase / nitrite oxidoreductase, beta subunit: narH (LVC68_02075); nitrate reductase gamma subunit: narI (LVC68_02085).
(2) Nitrite <=> Nitric oxide. Nitric oxide + H2O + Ferricytochrome c <=> Nitrite + Ferrocytochrome c + H+ (R00783, EC 1.7.2.1). Catalysed by nitrite reductase (NO-forming) / hydroxylamine reductase: LVC68_16570. Alternatively: Nitric oxide + H2O + Oxidized azurin <=> Nitrite + Reduced azurin + H+ (R00785, EC 1.7.2.1). Catalysed by nitrite reductase (NO-forming) / hydroxylamine reductase: LVC68_16570.
(3) Nitric oxide <=> Nitrous oxide. 2 Nitric oxide + 2 Ferrocytochrome c + 2 H+ <=> Nitrous oxide + 2 Ferricytochrome c + H2O (R00294, EC 1.7.2.5). Catalysed by nitric oxide reductase subunit C: LVC68_05275; nitric oxide reductase subunit B: LVC68_00470, LVC68_05280.
(4) Nitrous oxide <=> Nitrogen. Reaction R02804. No gene is listed for this step.

Reaction sequence 66 (genes listed for only part of it):
(1) D-Glucose 1-phosphate <=> CDP-glucose. CTP + D-Glucose 1-phosphate <=> Diphosphate + CDP-glucose (R00956, EC 2.7.7.33). Catalysed by glucose-1-phosphate cytidylyltransferase: rfbF (LVC68_15000).
(2) CDP-glucose <=> CDP-4-dehydro-6-deoxy-D-glucose. CDP-glucose <=> CDP-4-dehydro-6-deoxy-D-glucose + H2O (R02426, EC 4.2.1.45). Catalysed by CDP-glucose 4,6-dehydratase: rfbG (LVC68_14995).
(3) CDP-4-dehydro-6-deoxy-D-glucose <=> CDP-4-dehydro-3,6-dideoxy-D-glucose. CDP-4-dehydro-3,6-dideoxy-D-glucose + NAD+ + H2O <=> CDP-4-dehydro-6-deoxy-D-glucose + NADH + H+ (R03391, EC 1.17.1.1). Catalysed by CDP-4-dehydro-6-deoxyglucose reductase, E3: LVC68_01645, LVC68_05480, LVC68_12615. Alternatively: CDP-4-dehydro-3,6-dideoxy-D-glucose + NADP+ + H2O <=> CDP-4-dehydro-6-deoxy-D-glucose + NADPH + H+ (R03392, EC 1.17.1.1). Catalysed by CDP-4-dehydro-6-deoxyglucose reductase, E3: LVC68_01645, LVC68_05480, LVC68_12615.
(4) CDP-4-dehydro-3,6-dideoxy-D-glucose <=> CDP-abequose. Reaction R08711. No gene is listed for this step.

Reaction sequence 67 (genes listed for only part of it):
(1) L-Methionine <=> S-Adenosyl-L-methionine. Orthophosphate + Diphosphate + S-Adenosyl-L-methionine <=> ATP + L-Methionine + H2O (R00177, EC 2.5.1.6). Catalysed by S-adenosylmethionine synthetase: metK (LVC68_13640).
(2) S-Adenosyl-L-methionine <=> S-Adenosyl-L-homocysteine. S-Adenosyl-L-methionine + DNA cytosine <=> S-Adenosyl-L-homocysteine + 5-Methylcytosine in DNA (R04858, EC 2.1.1.37). Catalysed by DNA (cytosine-5)-methyltransferase 1: dcm (LVC68_16255).
(3) S-Adenosyl-L-homocysteine <=> L-Homocysteine. S-Adenosyl-L-homocysteine + H2O <=> Adenosine + L-Homocysteine (R00192, EC 3.13.2.1). Catalysed by adenosylhomocysteinase: ahcY (LVC68_14060).
(4) L-Serine + L-Homocysteine <=> L-Cystathionine. Reaction R01290. No gene is listed for this step.

Reaction sequence 68 (genes listed for only part of it):
(1) L-Arginine <=> Agmatine. L-Arginine <=> Agmatine + CO2 (R00566, EC 4.1.1.19). Catalysed by arginine decarboxylase: LVC68_06865.
(2) Agmatine <=> Putrescine. Reaction R01157. No gene is listed for this step.
(3) New starting compound: S-Adenosyl-L-methionine <=> S-Adenosylmethioninamine. S-Adenosyl-L-methionine + H+ <=> S-Adenosylmethioninamine + CO2 (R00178, EC 4.1.1.50). Catalysed by S-adenosylmethionine decarboxylase: speD (LVC68_13400).
(4) S-Adenosylmethioninamine + Putrescine <=> Spermidine. S-Adenosylmethioninamine + Putrescine <=> 5'-Methylthioadenosine + Spermidine (R01920, EC 2.5.1.16). Catalysed by spermidine synthase: speE (LVC68_13405), LVC68_16460.

Reaction sequence 69 (genes listed for only part of it):
(1) Tetrahydrofolate <=> 5,10-Methylenetetrahydrofolate. Reaction R00945 (LVC68_06555), as in step 1 of reaction sequence 59.
(2) 5,10-Methylenetetrahydrofolate <=> 5,10-Methenyltetrahydrofolate. 5,10-Methylenetetrahydrofolate + NADP+ <=> 5,10-Methenyltetrahydrofolate + NADPH (R01220, EC 1.5.1.5). Catalysed by methylenetetrahydrofolate dehydrogenase (NADP+) / methenyltetrahydrofolate cyclohydrolase: folD (LVC68_07845).
(3) 5,10-Methenyltetrahydrofolate <=> 10-Formyltetrahydrofolate. 5,10-Methenyltetrahydrofolate + H2O <=> 10-Formyltetrahydrofolate + H+ (R01655, EC 3.5.4.9). Catalysed by methylenetetrahydrofolate dehydrogenase (NADP+) / methenyltetrahydrofolate cyclohydrolase: folD.
(4) 10-Formyltetrahydrofolate <=> Tetrahydrofolate. Reaction R00943. No gene is listed for this step.

Reaction sequence 70 (genes listed for only part of it):
(1) L-Valine <=> 3-Methyl-2-oxobutanoic acid. Reaction R01214 (LVC68_00855), as in step 5 of reaction sequence 6.
(2) 3-Methyl-2-oxobutanoic acid <=> 2-Dehydropantoate. 5,10-Methylenetetrahydrofolate + 3-Methyl-2-oxobutanoic acid + H2O <=> Tetrahydrofolate + 2-Dehydropantoate (R01226, EC 2.1.2.11). Catalysed by 3-methyl-2-oxobutanoate hydroxymethyltransferase: panB (LVC68_03685).
(3) 2-Dehydropantoate <=> (R)-Pantoate. Reaction R02472. No gene is listed for this step.
(4) New starting compound: L-Aspartate <=> beta-Alanine. Reaction R00489. No gene is listed for this step.
(5) (R)-Pantoate + beta-Alanine <=> Pantothenate. ATP + (R)-Pantoate + beta-Alanine <=> AMP + Diphosphate + Pantothenate (R02473, EC 6.3.2.1). Catalysed by pantoate--beta-alanine ligase: panC (LVC68_03680).

Reaction sequence 71 (genes listed for only part of it):
(1) beta-D-Glucose 6-phosphate <=> D-Glucono-1,5-lactone 6-phosphate. Reaction R02736 (zwf), as in step 1 of reaction sequence 49.
(2) D-Glucono-1,5-lactone 6-phosphate <=> 6-Phospho-D-gluconate. Reaction R02035. No gene is listed for this step.
(3) 6-Phospho-D-gluconate <=> 2-Dehydro-3-deoxy-6-phospho-D-gluconate. 6-Phospho-D-gluconate <=> 2-Dehydro-3-deoxy-6-phospho-D-gluconate + H2O (R02036, EC 4.2.1.12). Catalysed by phosphogluconate dehydratase: edd (LVC68_09275).
(4) 2-Dehydro-3-deoxy-6-phospho-D-gluconate <=> D-Glyceraldehyde 3-phosphate + Pyruvate (R05605, EC 4.1.2.14). Catalysed by 2-dehydro-3-deoxyphosphogluconate aldolase / (4S)-4-hydroxy-2-oxoglutarate aldolase: eda (LVC68_09270).

Reaction sequence 72 (genes listed for only part of it):
(1) Pyruvate <=> (R)-2-Methylmalate. Reaction R07399. No gene is listed for this step.
(2) (R)-2-Methylmalate <=> 2-Methylmaleate. (R)-2-Methylmalate <=> 2-Methylmaleate + H2O (R03896, EC 4.2.1.35). Catalysed by 3-isopropylmalate/(R)-2-methylmalate dehydratase large subunit: leuC; 3-isopropylmalate/(R)-2-methylmalate dehydratase small subunit: leuD.
(3) 2-Methylmaleate <=> D-erythro-3-Methylmalate. 2-Methylmaleate + H2O <=> D-erythro-3-Methylmalate (R03898, EC 4.2.1.35). Catalysed by 3-isopropylmalate/(R)-2-methylmalate dehydratase large subunit: leuC; 3-isopropylmalate/(R)-2-methylmalate dehydratase small subunit: leuD.
(4) D-erythro-3-Methylmalate <=> 2-Oxobutanoate. 2-Oxobutanoate + CO2 + NADH + H+ <=> D-erythro-3-Methylmalate + NAD+ (R00994, EC 1.1.1.85). Catalysed by 3-isopropylmalate dehydrogenase: leuB.

Reaction sequence 73 (genes listed for only part of it):
(1) 5-(2-Hydroxyethyl)-4-methylthiazole <=> 4-Methyl-5-(2-phosphooxyethyl)thiazole. Reaction R04448. No gene is listed for this step.
(2) New starting compound: 4-Amino-5-hydroxymethyl-2-methylpyrimidine <=> 4-Amino-2-methyl-5-(phosphooxymethyl)pyrimidine. ATP + 4-Amino-5-hydroxymethyl-2-methylpyrimidine <=> ADP + 4-Amino-2-methyl-5-(phosphooxymethyl)pyrimidine (R03471, EC 2.7.1.49). Catalysed by hydroxymethylpyrimidine/phosphomethylpyrimidine kinase: LVC68_03330, thiD.
(3) 4-Amino-2-methyl-5-(phosphooxymethyl)pyrimidine <=> 4-Amino-5-hydroxymethyl-2-methylpyrimidine diphosphate. Reaction R04509 (LVC68_03330, thiD), as in step 7 of reaction sequence 61.
(4) 4-Amino-5-hydroxymethyl-2-methylpyrimidine diphosphate + 4-Methyl-5-(2-phosphooxyethyl)thiazole <=> Thiamin monophosphate. 4-Amino-5-hydroxymethyl-2-methylpyrimidine diphosphate + 4-Methyl-5-(2-phosphooxyethyl)thiazole <=> Diphosphate + Thiamin monophosphate (R03223, EC 2.5.1.3). Catalysed by thiamine-phosphate pyrophosphorylase: thiE.

This pathway is Metabolic pathways - Melaminivora jejuensis.
KEGG pathway mje01100
